Glyoxylate Metabolism in an organism or community that the file does not name
Subsystem of E_coli_ED1a (behzadk/ParaGEM), a genome-scale metabolic model of an organism or community that the file does not name. It holds 4 reactions and 6 genes.
The model file names no subsystems; reactions are grouped by the subsystem or pathway that their identifiers have in BiGG, VMH, KEGG or MetaCyc, so a group may be only a fragment of its pathway.

1. Glyoxalate carboligase (GLXCL), EC 4.1.1.47
   2 Glyoxylate + H+ -> 2-Hydroxy-3-oxopropanoate + CO2  (cytosol)
   Genes: CAR06737_1 or CAR08086_2

2. Glycerate kinase (GLYCK), EC 2.7.1.31
   ATP + (R)-Glycerate -> 3-Phospho-D-glycerate + ADP + H+  (cytosol)
   Genes: CAR06742_1 or CAR09934_2

3. Glycolate dehydrogenase (NAD) (GLYCLTDx), EC 1.1.1.79
   Glyoxylate + H+ + NADH -> Glycolate + NAD+  (cytosol)
   Genes: CAR07378_1 or CAR10227_1

4. Glycolate dehydrogenase (NADP) (GLYCLTDy), EC 1.1.1.79
   Glyoxylate + H+ + NADPH -> Glycolate + NADP+  (cytosol)
   Genes: CAR07378_1 or CAR10227_1

Genes: CAR06737_1, CAR08086_2, CAR06742_1, CAR09934_2, CAR07378_1, CAR10227_1